Lactobacillus casei W56 (Tjmoutinho/Lactobacillus): D-Glutamine and D-glutamate metabolism
Organism: Lacticaseibacillus casei W56
3 reactions and 3 genes.
The model file names no subsystems; reactions are grouped by the subsystem or pathway that their identifiers have in BiGG, VMH, KEGG or MetaCyc, so a group may be only a fragment of its pathway.

- L-Glutamate <=> D-Glutamate in the cytosol. glutamate racemase (EC 5.1.1.3), encoded by 1215914_._3_._peg_._888 or 1215914_._3_._peg_._104.
- ATP + D-Glutamate + UDP-N-acetylmuramoyl-L-alanine => ADP + Phosphate + H+ + UDP-N-acetylmuramoyl-L-alanyl-D-glutamate in the cytosol. UDP-N-acetylmuramoyl-L-alanine:D-glutamate ligase(ADP-forming) (EC 6.3.2.9), encoded by 1215914_._3_._peg_._1517.
- ATP + L-Alanine + UDP-MurNAc => ADP + Phosphate + H+ + UDP-N-acetylmuramoyl-L-alanine in the cytosol. UDP-N-acetylmuramate:L-alanine ligase (ADP-forming) (EC 6.3.2.8), no gene assigned.

Genes: 1215914_._3_._peg_._1517, 1215914_._3_._peg_._888, 1215914_._3_._peg_._104